Transport, Outer Membrane Porin in Escherichia coli str. K-12 substr. MG1655 (part 1 of 2)
Subsystem of iML1515_NMN_calvin_anaerobic (SystemsBioinformatics/CatProductsAnalysis), a genome-scale metabolic model of Escherichia coli str. K-12 substr. MG1655. It holds 276 reactions and 9 genes.
The model file names no subsystems; reactions are grouped by the subsystem or pathway that their identifiers have in BiGG, VMH, KEGG or MetaCyc, so a group may be only a fragment of its pathway.

- Meso-2,6-Diaminoheptanedioate [extracellular space] <=> Meso-2,6-Diaminoheptanedioate [periplasm]. Meso-2,6-Diaminoheptanedioate transport via diffusion (extracellular to periplasm), encoded by phoE [b0241] or ompF [b0929] or ompN [b1377] or ompC [b2215].
- 3-hydroxycinnamic acid [extracellular space] <=> 3-hydroxycinnamic acid [periplasm]. 3-hydroxycinnamic acid transport via diffusion (extracellular to periplasm), encoded by phoE [b0241] or ompF [b0929] or ompN [b1377] or ompC [b2215].
- 3-(3-hydroxy-phenyl)propionate [extracellular space] <=> 3-(3-hydroxy-phenyl)propionate [periplasm]. 3-(3-hydroxyphenyl)propionate transport via diffusion (extracellular to periplasm), encoded by ompF [b0929] or ompN [b1377] or ompC [b2215] or phoE [b0241].
- Acetate [extracellular space] <=> Acetate [periplasm]. Acetate transport via diffusion (extracellular to periplasm), encoded by phoE [b0241] or ompF [b0929] or ompN [b1377] or ompC [b2215].
- Acetaldehyde [extracellular space] <=> Acetaldehyde [periplasm]. Acetaldehyde transport via diffusion (extracellular to periplasm), encoded by phoE [b0241] or ompF [b0929] or ompN [b1377] or ompC [b2215].
- N-Acetyl-D-mannosamine [extracellular space] <=> N-Acetyl-D-mannosamine [periplasm]. N-acetyl-D-mannosamine transport via diffusion (extracellular to periplasm), encoded by ompC [b2215] or phoE [b0241] or ompF [b0929] or ompN [b1377].
- N-Acetylmuramate [extracellular space] => N-Acetylmuramate [periplasm]. N-acetylmuramate transport via diffusion (extracellular to periplasm), encoded by phoE [b0241] or ompF [b0929] or ompN [b1377] or ompC [b2215].
- L-Glutamate [extracellular space] <=> L-Glutamate [periplasm]. L-glutamate transport via diffusion (extracellular to periplasm), encoded by phoE [b0241] or ompF [b0929] or ompN [b1377] or ompC [b2215].
- Glycine [extracellular space] <=> Glycine [periplasm]. Glycine transport via diffusion (extracellular to periplasm), encoded by phoE [b0241] or ompF [b0929] or ompN [b1377] or ompC [b2215].
- D-Glyceraldehyde [extracellular space] <=> D-Glyceraldehyde [periplasm]. Glyceraldehyde transport via diffusion (extracellular to periplasm), encoded by phoE [b0241] or ompF [b0929] or ompN [b1377] or ompC [b2215].
- Glycine betaine [extracellular space] <=> Glycine betaine [periplasm]. Glycine betaine transport via diffusion (extracellular to periplasm), encoded by phoE [b0241] or ompF [b0929] or ompN [b1377] or ompC [b2215].
- Glycerol [extracellular space] <=> Glycerol [periplasm]. Glycerol transport via diffusion (extracellular to periplasm), encoded by phoE [b0241] or ompF [b0929] or ompN [b1377] or ompC [b2215].
- Glycerol 3-phosphate [extracellular space] <=> Glycerol 3-phosphate [periplasm]. Glycerol-3-phosphate transport via diffusion (extracellular to periplasm), encoded by phoE [b0241] or ompF [b0929] or ompN [b1377] or ompC [b2215].
- Glycolate [extracellular space] <=> Glycolate [periplasm]. Glycolate transport via diffusion (extracellular to periplasm), encoded by phoE [b0241] or ompF [b0929] or ompN [b1377] or ompC [b2215].
- GTP [extracellular space] <=> GTP [periplasm]. GTP transport via diffusion (extracellular to periplasm), encoded by ompN [b1377] or ompC [b2215] or phoE [b0241] or ompF [b0929].
- H+ [extracellular space] <=> H+ [periplasm]. Proton transport via diffusion (extracellular to periplasm), encoded by phoE [b0241] or ompF [b0929] or ompN [b1377] or ompC [b2215].
- Hydrogen [extracellular space] <=> Hydrogen [periplasm]. Hydrogen transport via diffusion (extracellular to periplasm), encoded by phoE [b0241] or ompF [b0929] or ompN [b1377] or ompC [b2215].
- H2O [extracellular space] <=> H2O [periplasm]. H2O transport via diffusion (extracellular to periplasm), encoded by ompL [b3875] or spontaneous or ompG [b1319] or ompA [b0957] or ompC [b2215] or phoE [b0241] or ompN [b1377] or ompF [b0929].
- 1,5-Diaminopentane [extracellular space] <=> 1,5-Diaminopentane [periplasm]. 1,5-Diaminopentane transport via diffusion (extracellular to periplasm), encoded by phoE [b0241] or ompF [b0929] or ompN [b1377] or ompC [b2215].
- (S)-Propane-1,2-diol [extracellular space] <=> (S)-Propane-1,2-diol [periplasm]. (S)-Propane-1,2-diol transport via diffusion (extracellular to periplasm), encoded by phoE [b0241] or ompF [b0929] or ompN [b1377] or ompC [b2215].
- 2-Dehydro-3-deoxy-D-gluconate [extracellular space] <=> 2-Dehydro-3-deoxy-D-gluconate [periplasm]. 2-dehydro-3-deoxy-D-gluconate transport via diffusion (extracellular to periplasm), encoded by phoE [b0241] or ompF [b0929] or ompN [b1377] or ompC [b2215].
- D-Galacturonate [extracellular space] <=> D-Galacturonate [periplasm]. D-galacturonate transport via diffusion (extracellular to periplasm), encoded by phoE [b0241] or ompF [b0929] or ompN [b1377] or ompC [b2215].
- D-Galactose [extracellular space] <=> D-Galactose [periplasm]. D-galactose transport via diffusion (extracellular to periplasm), encoded by phoE [b0241] or ompF [b0929] or ompN [b1377] or ompC [b2215].
- D-Galactarate [extracellular space] <=> D-Galactarate [periplasm]. D-galactarte transport via diffusion (extracellular to periplasm), encoded by phoE [b0241] or ompF [b0929] or ompN [b1377] or ompC [b2215].
- D-Galactonate [extracellular space] <=> D-Galactonate [periplasm]. D-galactonate transport via diffusion (extracellular to periplasm), encoded by phoE [b0241] or ompF [b0929] or ompN [b1377] or ompC [b2215].
- Galactitol [extracellular space] <=> Galactitol [periplasm]. Galactitol transport via diffusion (extracellular to periplasm), encoded by phoE [b0241] or ompF [b0929] or ompN [b1377] or ompC [b2215].
- D-Glucosamine [extracellular space] <=> D-Glucosamine [periplasm]. D-glucosamine transport via diffusion (extracellular to periplasm), encoded by phoE [b0241] or ompF [b0929] or ompN [b1377] or ompC [b2215].
- Gamma-butyrobetaine [extracellular space] <=> Gamma-butyrobetaine [periplasm]. Gamma-butyrobetaine transport via diffusion (extracellular to periplasm), encoded by phoE [b0241] or ompF [b0929] or ompN [b1377] or ompC [b2215].
- Indole [extracellular space] <=> Indole [periplasm]. Indole transport via diffusion (extracellular to periplasm), encoded by phoE [b0241] or ompF [b0929] or ompN [b1377] or ompC [b2215].
- L-Lactate [extracellular space] <=> L-Lactate [periplasm]. L-lactate transport via diffusion (extracellular to periplasm), encoded by ompF [b0929] or ompN [b1377] or ompC [b2215] or phoE [b0241].
- L-Histidine [extracellular space] <=> L-Histidine [periplasm]. L-histidine transport via diffusion (extracellular to periplasm), encoded by phoE [b0241] or ompF [b0929] or ompN [b1377] or ompC [b2215].
- Hexanoate (n-C6:0) [extracellular space] <=> Hexanoate (n-C6:0) [periplasm]. Hexanoate transport via diffusion (extracellular to periplasm), encoded by phoE [b0241] or ompF [b0929] or ompN [b1377] or ompC [b2215].
- Hypoxanthine [extracellular space] <=> Hypoxanthine [periplasm]. Hypoxanthine transport via diffusion (extracellular to periplasm), encoded by ompC [b2215] or phoE [b0241] or ompF [b0929] or ompN [b1377].
- L-Idonate [extracellular space] <=> L-Idonate [periplasm]. L-idonate transport via diffusion (extracellular to periplasm), encoded by phoE [b0241] or ompF [b0929] or ompN [b1377] or ompC [b2215].
- L-Isoleucine [extracellular space] <=> L-Isoleucine [periplasm]. L-isoleucine transport via diffusion (extracellular to periplasm), encoded by phoE [b0241] or ompF [b0929] or ompN [b1377] or ompC [b2215].
- Myo-Inositol [extracellular space] <=> Myo-Inositol [periplasm]. Inositol transport via diffusion (extracellular to periplasm), encoded by phoE [b0241] or ompF [b0929] or ompN [b1377] or ompC [b2215].
- Potassium [extracellular space] <=> Potassium [periplasm]. Potassium transport via diffusion (extracellular to periplasm), encoded by phoE [b0241] or ompF [b0929] or ompN [b1377] or ompC [b2215].
- D-Glucarate [extracellular space] <=> D-Glucarate [periplasm]. D-glucarate transport via diffusion (extracellular to periplasm), encoded by phoE [b0241] or ompF [b0929] or ompN [b1377] or ompC [b2215].
- D-Gluconate [extracellular space] <=> D-Gluconate [periplasm]. D-gluconate transport via diffusion (extracellular to periplasm), encoded by phoE [b0241] or ompF [b0929] or ompN [b1377] or ompC [b2215].
- D-Glucuronate [extracellular space] <=> D-Glucuronate [periplasm]. D-glucuronat transport via diffusion (extracellular to periplasm), encoded by phoE [b0241] or ompF [b0929] or ompN [b1377] or ompC [b2215].
- L-Glutamine [extracellular space] <=> L-Glutamine [periplasm]. L-glutamine transport via diffusion (extracellular to periplasm), encoded by ompF [b0929] or ompN [b1377] or ompC [b2215] or phoE [b0241].
- O2 [extracellular space] <=> O2 [periplasm]. Oxygen transport via diffusion (extracellular to periplasm), encoded by phoE [b0241] or ompF [b0929] or ompN [b1377] or ompC [b2215].
- Octanoate (n-C8:0) [extracellular space] <=> Octanoate (n-C8:0) [periplasm]. Octanoate transport via diffusion (extracellular to periplasm), encoded by phoE [b0241] or ompF [b0929] or ompN [b1377] or ompC [b2215].
- D-Lactate [extracellular space] <=> D-Lactate [periplasm]. D-lactate transport via diffusion (extracellular to periplasm), encoded by phoE [b0241] or ompF [b0929] or ompN [b1377] or ompC [b2215].
- Ornithine [extracellular space] <=> Ornithine [periplasm]. Ornithine transport via diffusion (extracellular to periplasm), encoded by phoE [b0241] or ompF [b0929] or ompN [b1377] or ompC [b2215].
- Fructoselysine [extracellular space] <=> Fructoselysine [periplasm]. Fructoselysine transporter via diffusion (extracellular), encoded by phoE [b0241] or ompF [b0929] or ompN [b1377] or ompC [b2215].
- D-Glucose [extracellular space] => D-Glucose [periplasm]. Glucose transport via diffusion (extracellular to periplasm), encoded by lamB [b4036].
- L-Aspartate [extracellular space] <=> L-Aspartate [periplasm]. L-aspartate transport via diffusion (extracellular to periplasm), encoded by phoE [b0241] or ompF [b0929] or ompN [b1377] or ompC [b2215].
- L-Phenylalanine [extracellular space] <=> L-Phenylalanine [periplasm]. L-phenylalanine transport via diffusion (extracellular to periplasm), encoded by phoE [b0241] or ompF [b0929] or ompN [b1377] or ompC [b2215].
- Phosphate [extracellular space] <=> Phosphate [periplasm]. Phosphate transport via diffusion (extracellular to periplasm), encoded by phoE [b0241] or ompF [b0929] or ompN [b1377] or ompC [b2215].
- L-Rhamnose [extracellular space] <=> L-Rhamnose [periplasm]. L-rhamnose transport via diffusion (extracellular to periplasm), encoded by phoE [b0241] or ompC [b2215] or ompF [b0929] or ompN [b1377].
- Lactose [extracellular space] <=> Lactose [periplasm]. Lactose transport via diffusion (extracellular to periplasm), encoded by phoE [b0241] or ompF [b0929] or ompN [b1377] or ompC [b2215].
- L-Leucine [extracellular space] <=> L-Leucine [periplasm]. L-leucine transport via diffusion (extracellular to periplasm), encoded by phoE [b0241] or ompF [b0929] or ompN [b1377] or ompC [b2215].
- L-Lysine [extracellular space] <=> L-Lysine [periplasm]. L-lysine transport via diffusion (extracellular to periplasm), encoded by phoE [b0241] or ompF [b0929] or ompN [b1377] or ompC [b2215].
- L-Lyxose [extracellular space] <=> L-Lyxose [periplasm]. L-Lyxose transport via diffusion (extracellular to periplasm), encoded by phoE [b0241] or ompF [b0929] or ompN [b1377] or ompC [b2215].
- D-Mannose [extracellular space] <=> D-Mannose [periplasm]. D-mannose transport via diffusion (extracellular to periplasm), encoded by phoE [b0241] or ompF [b0929] or ompN [b1377] or ompC [b2215].
- D-Mannose 6-phosphate [extracellular space] <=> D-Mannose 6-phosphate [periplasm]. Mannose 6-phosphate transport via diffusion (extracellular to periplasm), encoded by ompC [b2215] or phoE [b0241] or ompF [b0929] or ompN [b1377].
- Melibiose [extracellular space] <=> Melibiose [periplasm]. Melibiose transport via diffusion (extracellular to periplasm), encoded by phoE [b0241] or ompF [b0929] or ompN [b1377] or ompC [b2215].
- Dimethyl sulfoxide [extracellular space] <=> Dimethyl sulfoxide [periplasm]. Dimethyl sulfoxide transport via diffusion (extracellular to periplasm), encoded by phoE [b0241] or ompF [b0929] or ompN [b1377] or ompC [b2215].
- D-Fructose [extracellular space] <=> D-Fructose [periplasm]. D-fructose transport via diffusion (extracellular to periplasm), encoded by phoE [b0241] or ompF [b0929] or ompN [b1377] or ompC [b2215].
- L-Fucose [extracellular space] <=> L-Fucose [periplasm]. L-fucose transport via diffusion (extracellular to periplasm), encoded by phoE [b0241] or ompF [b0929] or ompN [b1377] or ompC [b2215].
- Fumarate [extracellular space] <=> Fumarate [periplasm]. Fumarate transport via diffusion (extracellular to periplasm), encoded by phoE [b0241] or ompF [b0929] or ompN [b1377] or ompC [b2215].
- Fe2+ [extracellular space] <=> Fe2+ [periplasm]. Iron (II) transport via diffusion (extracellular to periplasm), encoded by ompN [b1377] or ompC [b2215] or phoE [b0241] or ompF [b0929].
- NMN [extracellular space] <=> NMN [periplasm]. NMN transport via diffusion (extracellular to periplasm), encoded by phoE [b0241] or ompF [b0929] or ompN [b1377] or ompC [b2215].
- Nitrite [extracellular space] <=> Nitrite [periplasm]. Nitrite transport via diffusion (extracellular to periplasm), encoded by phoE [b0241] or ompF [b0929] or ompN [b1377] or ompC [b2215].
- 2',3'-Cyclic AMP [extracellular space] <=> 2',3'-Cyclic AMP [periplasm]. 23cAMP transport via diffusion (extracellular to periplasm), encoded by phoE [b0241] or ompF [b0929] or ompN [b1377] or ompC [b2215].
- 2',3'-Cyclic CMP [extracellular space] <=> 2',3'-Cyclic CMP [periplasm]. 23cCMP transport via diffusion (extracellular to periplasm), encoded by phoE [b0241] or ompF [b0929] or ompN [b1377] or ompC [b2215].
- 2',3'-Cyclic UMP [extracellular space] <=> 2',3'-Cyclic UMP [periplasm]. 23cUMP transport via diffusion (extracellular to periplasm), encoded by phoE [b0241] or ompF [b0929] or ompN [b1377] or ompC [b2215].
- 2',3'-Cyclic GMP [extracellular space] <=> 2',3'-Cyclic GMP [periplasm]. 23cGMP transport via diffusion (extracellular to periplasm), encoded by phoE [b0241] or ompF [b0929] or ompN [b1377] or ompC [b2215].
- 3 AMP [extracellular space] <=> 3 AMP [periplasm]. 3AMP transport via diffusion (extracellular to periplasm), encoded by phoE [b0241] or ompF [b0929] or ompN [b1377] or ompC [b2215].
- 3 CMP [extracellular space] <=> 3 CMP [periplasm]. 3CMP transport via diffusion (extracellular to periplasm), encoded by phoE [b0241] or ompF [b0929] or ompN [b1377] or ompC [b2215].
- GDP [extracellular space] <=> GDP [periplasm]. GDP transport via diffusion (extracellular to periplasm), encoded by ompF [b0929] or ompN [b1377] or ompC [b2215] or phoE [b0241].
- Trimethylamine [extracellular space] <=> Trimethylamine [periplasm]. Trimethylamine transport via diffusion (extracellular to periplasm), encoded by phoE [b0241] or ompF [b0929] or ompN [b1377] or ompC [b2215].
- Trimethylamine N-oxide [extracellular space] <=> Trimethylamine N-oxide [periplasm]. Trimethylamine N-oxide transport via diffusion (extracellular to periplasm), encoded by phoE [b0241] or ompF [b0929] or ompN [b1377] or ompC [b2215].
- Trehalose [extracellular space] <=> Trehalose [periplasm]. Trehalose transport via diffusion (extracellular to periplasm), encoded by phoE [b0241] or ompF [b0929] or ompN [b1377] or ompC [b2215].
- L-Tryptophan [extracellular space] <=> L-Tryptophan [periplasm]. L-tryptophan transport via diffusion (extracellular to periplasm), encoded by phoE [b0241] or ompF [b0929] or ompN [b1377] or ompC [b2215].
- (R)-Pantothenate [extracellular space] <=> (R)-Pantothenate [periplasm]. Pantothenate transport via diffusion (extracellular to periplasm), encoded by phoE [b0241] or ompF [b0929] or ompN [b1377] or ompC [b2215].
- Thiosulfate [extracellular space] <=> Thiosulfate [periplasm]. Thiosulfate transport via diffusion (extracellular to periplasm), encoded by phoE [b0241] or ompF [b0929] or ompN [b1377] or ompC [b2215].
- L-Tyrosine [extracellular space] <=> L-Tyrosine [periplasm]. L-tyrosine transport via diffusion (extracellular to periplasm), encoded by phoE [b0241] or ompF [b0929] or ompN [b1377] or ompC [b2215].
- Uracil [extracellular space] <=> Uracil [periplasm]. Uracil transport via diffusion (extracellular to periplasm), encoded by phoE [b0241] or ompF [b0929] or ompN [b1377] or ompC [b2215].
- Urea [extracellular space] <=> Urea [periplasm]. Urea transport via diffusion (extracellular to periplasm), encoded by phoE [b0241] or ompF [b0929] or ompN [b1377] or ompC [b2215].
- Ethanesulfonate [extracellular space] <=> Ethanesulfonate [periplasm]. Ethanesulfonate transport via diffusion (extracellular to periplasm), encoded by phoE [b0241] or ompF [b0929] or ompN [b1377] or ompC [b2215].
- Butanesulfonate [extracellular space] <=> Butanesulfonate [periplasm]. Butanesulfonate transport via diffusion (extracellular to periplasm), encoded by phoE [b0241] or ompF [b0929] or ompN [b1377] or ompC [b2215].
- Lipoate [extracellular space] <=> Lipoate [periplasm]. Lipoate transport via diffusion (extracellular to periplasm), encoded by ompN [b1377] or ompC [b2215] or ompF [b0929] or phoE [b0241].
- L-Valine [extracellular space] <=> L-Valine [periplasm]. L-valine transport via diffusion (extracellular to periplasm), encoded by phoE [b0241] or ompF [b0929] or ompN [b1377] or ompC [b2215].
- Xanthine [extracellular space] <=> Xanthine [periplasm]. Xanthine transport via diffusion (extracellular to periplasm), encoded by phoE [b0241] or ompF [b0929] or ompN [b1377] or ompC [b2215].
- D-Xylose [extracellular space] <=> D-Xylose [periplasm]. D-xylose transport via diffusion (extracellular to periplasm), encoded by phoE [b0241] or ompF [b0929] or ompN [b1377] or ompC [b2215].
- Phenylpropanoate [extracellular space] <=> Phenylpropanoate [periplasm]. 3-phenylpropionate transport via diffusion (extracellular to periplasm), encoded by phoE [b0241] or ompF [b0929] or ompN [b1377] or ompC [b2215].
- 4-Aminobutanoate [extracellular space] <=> 4-Aminobutanoate [periplasm]. 4-aminobutyrate transport via diffusion (extracellular to periplasm), encoded by phoE [b0241] or ompF [b0929] or ompN [b1377] or ompC [b2215].
- Phosphonate [extracellular space] <=> Phosphonate [periplasm]. Phosphonate transport via diffusion (extracellular to periplasm), encoded by phoE [b0241] or ompF [b0929] or ompN [b1377] or ompC [b2215].
- Beta D-Galactose [extracellular space] <=> Beta D-Galactose [periplasm]. Beta D-galactose transport via diffusion (extracellular to periplasm), encoded by ompC [b2215] or phoE [b0241] or ompF [b0929] or ompN [b1377].
- Putrescine [extracellular space] <=> Putrescine [periplasm]. Putrescine transport via diffusion (extracellular to periplasm), encoded by phoE [b0241] or ompF [b0929] or ompN [b1377] or ompC [b2215].
- Pyruvate [extracellular space] <=> Pyruvate [periplasm]. Pyruvate transport via diffusion (extracellular to periplasm), encoded by phoE [b0241] or ompF [b0929] or ompN [b1377] or ompC [b2215].
- Sulfoacetate [extracellular space] <=> Sulfoacetate [periplasm]. Sulfoaceate transport via diffusion (extracellular to periplasm), encoded by ompN [b1377] or ompC [b2215] or phoE [b0241] or ompF [b0929].
- D-Serine [extracellular space] <=> D-Serine [periplasm]. D-serine transport via diffusion (extracellular to periplasm), encoded by phoE [b0241] or ompF [b0929] or ompN [b1377] or ompC [b2215].
- L-Serine [extracellular space] <=> L-Serine [periplasm]. L-serine transport via diffusion (extracellular to periplasm), encoded by phoE [b0241] or ompF [b0929] or ompN [b1377] or ompC [b2215].
- Nitric oxide [extracellular space] <=> Nitric oxide [periplasm]. Nitric oxide transport via diffusion (extracellular to periplasm), encoded by phoE [b0241] or ompF [b0929] or ompN [b1377] or ompC [b2215].
- Nitrous oxide [extracellular space] <=> Nitrous oxide [periplasm]. Nitrious oxide transport via diffusion (extracellular to periplasm), encoded by phoE [b0241] or ompF [b0929] or ompN [b1377] or ompC [b2215].
- Phenethylamine [extracellular space] <=> Phenethylamine [periplasm]. Phenethylamine transport via diffusion (extracellular to periplasm), encoded by phoE [b0241] or ompF [b0929] or ompN [b1377] or ompC [b2215].
- Phenylacetaldehyde [extracellular space] <=> Phenylacetaldehyde [periplasm]. Phenethylacetaldehyde transport via diffusion (extracellular to periplasm), encoded by phoE [b0241] or ompF [b0929] or ompN [b1377] or ompC [b2215].
- N-Acetyl-D-galactosamine 1-phosphate [extracellular space] <=> N-Acetyl-D-galactosamine 1-phosphate [periplasm]. N-acetyl-D-galactosamine 1-phosphate transport via diffusion (extracellular to periplasm), encoded by phoE [b0241] or ompF [b0929] or ompN [b1377] or ompC [b2215].
- N-Acetyl-D-galactosamine [extracellular space] <=> N-Acetyl-D-galactosamine [periplasm]. N-acetyl-D-galactosamine transport via diffusion (extracellular to periplasm), encoded by phoE [b0241] or ompF [b0929] or ompN [b1377] or ompC [b2215].
- D-Glucuronate 1-phosphate [extracellular space] <=> D-Glucuronate 1-phosphate [periplasm]. D-glucuronate 1-phosphate transport via diffusion (extracellular to periplasm), encoded by phoE [b0241] or ompF [b0929] or ompN [b1377] or ompC [b2215].
- UDP-D-glucuronate [extracellular space] <=> UDP-D-glucuronate [periplasm]. UDP-D-glucuronate transport via diffusion (extracellular to periplasm), encoded by phoE [b0241] or ompF [b0929] or ompN [b1377] or ompC [b2215].
- Isethionic acid [extracellular space] <=> Isethionic acid [periplasm]. Isethionate transport via diffusion (extracellular to periplasm), encoded by phoE [b0241] or ompF [b0929] or ompN [b1377] or ompC [b2215].
- UDPglucose [extracellular space] <=> UDPglucose [periplasm]. UDPglucose transport via diffusion (extracellular to periplasm), encoded by phoE [b0241] or ompF [b0929] or ompN [b1377] or ompC [b2215].
- UDPgalactose [extracellular space] <=> UDPgalactose [periplasm]. UDPgalactose transport via diffusion (extracellular to periplasm), encoded by ompF [b0929] or ompN [b1377] or ompC [b2215] or phoE [b0241].
- N-Acetyl-D-glucosamine 1-phosphate [extracellular space] <=> N-Acetyl-D-glucosamine 1-phosphate [periplasm]. N-acetyl-D-glucosamine 1-phosphate transport via diffusion (extracellular to periplasm), encoded by phoE [b0241] or ompF [b0929] or ompN [b1377] or ompC [b2215].
- UDP-N-acetyl-D-glucosamine [extracellular space] <=> UDP-N-acetyl-D-glucosamine [periplasm]. UDP-N-acetyl-D-glucosamine transport via diffusion (extracellular to periplasm), encoded by phoE [b0241] or ompF [b0929] or ompN [b1377] or ompC [b2215].
- UDP-N-acetyl-D-galactosamine [extracellular space] <=> UDP-N-acetyl-D-galactosamine [periplasm]. UDP-N-acetyl-D-galactosamine transport via diffusion (extracellular to periplasm), encoded by phoE [b0241] or ompF [b0929] or ompN [b1377] or ompC [b2215].
- Hydrogen cyanide [extracellular space] <=> Hydrogen cyanide [periplasm]. Cyanide transport via diffusion (extracellular to periplasm), encoded by phoE [b0241] or ompF [b0929] or ompN [b1377] or ompC [b2215].
- Sulfite [extracellular space] <=> Sulfite [periplasm]. Sulfite transport via diffusion (extracellular to periplasm), encoded by phoE [b0241] or ompF [b0929] or ompN [b1377] or ompC [b2215].
- Thiocyanate [extracellular space] <=> Thiocyanate [periplasm]. Thiocyanate transport via diffusion (extracellular to periplasm), encoded by phoE [b0241] or ompF [b0929] or ompN [b1377] or ompC [b2215].
- L-Methionine Sulfoxide [extracellular space] <=> L-Methionine Sulfoxide [periplasm]. L-methionine S-oxide diffusion (extracellular), encoded by phoE [b0241] or ompF [b0929] or ompN [b1377] or ompC [b2215].
- L-methionine-R-sulfoxide [extracellular space] <=> L-methionine-R-sulfoxide [periplasm]. L-methionine R-oxide diffusion (extracellular), encoded by phoE [b0241] or ompF [b0929] or ompN [b1377] or ompC [b2215].
- 3 UMP [extracellular space] <=> 3 UMP [periplasm]. 3UMP transport via diffusion (extracellular to periplasm), encoded by phoE [b0241] or ompF [b0929] or ompN [b1377] or ompC [b2215].
- Methanesulfonate [extracellular space] <=> Methanesulfonate [periplasm]. Methanesulfonate transport via diffusion (extracellular to periplasm), encoded by phoE [b0241] or ompF [b0929] or ompN [b1377] or ompC [b2215].
- Guanosine 3 phosphate [extracellular space] <=> Guanosine 3 phosphate [periplasm]. 3GMP transport via diffusion (extracellular to periplasm), encoded by phoE [b0241] or ompF [b0929] or ompN [b1377] or ompC [b2215].
- Sulfate [extracellular space] <=> Sulfate [periplasm]. Sulfate transport via diffusion (extracellular to periplasm), encoded by phoE [b0241] or ompF [b0929] or ompN [b1377] or ompC [b2215].
- Dopamine [extracellular space] <=> Dopamine [periplasm]. Dopamine transport via diffusion (extracellular to periplasm), encoded by phoE [b0241] or ompF [b0929] or ompN [b1377] or ompC [b2215].
- 4-Hydroxyphenylacetaldehyde [extracellular space] <=> 4-Hydroxyphenylacetaldehyde [periplasm]. 4-hydroxyphenylacetaldehyde transport via diffusion (extracellular to periplasm), encoded by phoE [b0241] or ompF [b0929] or ompN [b1377] or ompC [b2215].
- Spermidine [extracellular space] <=> Spermidine [periplasm]. Spermidine transport via diffusion (extracellular to periplasm), encoded by ompC [b2215] or phoE [b0241] or ompF [b0929] or ompN [b1377].
- Ethanolamine [extracellular space] <=> Ethanolamine [periplasm]. Ethanolamine transport via diffusion (extracellular), encoded by phoE [b0241] or ompF [b0929] or ompN [b1377] or ompC [b2215].
- Glycerophosphoserine [extracellular space] <=> Glycerophosphoserine [periplasm]. Glycerophosphserine transport via diffusion (extracellular to periplasm), encoded by phoE [b0241] or ompF [b0929] or ompN [b1377] or ompC [b2215].
- Succinate [extracellular space] <=> Succinate [periplasm]. Succinate transport via diffusion (extracellular to periplasm), encoded by phoE [b0241] or ompF [b0929] or ompN [b1377] or ompC [b2215].
- Sucrose [extracellular space] <=> Sucrose [periplasm]. Sucrose transport transport via diffusion (extracellular to periplasm), encoded by phoE [b0241] or ompF [b0929] or ompN [b1377] or ompC [b2215].
- Glycerol 2-phosphate [extracellular space] <=> Glycerol 2-phosphate [periplasm]. Glycerol-2-phosphate transport via diffusion (extracellular to periplasm), encoded by phoE [b0241] or ompF [b0929] or ompN [b1377] or ompC [b2215].
- O-Phospho-L-serine [extracellular space] <=> O-Phospho-L-serine [periplasm]. Phospho-L-serine transport via diffusion (extracellular to periplasm), encoded by phoE [b0241] or ompF [b0929] or ompN [b1377] or ompC [b2215].
- L-tartrate [extracellular space] <=> L-tartrate [periplasm]. Tartrate transport via diffusion (extracellular to periplasm), encoded by phoE [b0241] or ompF [b0929] or ompN [b1377] or ompC [b2215].
- Alpha-D-Ribose 5-phosphate [extracellular space] <=> Alpha-D-Ribose 5-phosphate [periplasm]. Ribose 5-phosphate transport via diffusion (extracellular to periplasm), encoded by phoE [b0241] or ompF [b0929] or ompN [b1377] or ompC [b2215].
- L-Threonine O-3-phosphate [extracellular space] <=> L-Threonine O-3-phosphate [periplasm]. Phospho-L-threonine transport via diffusion (extracellular to periplasm), encoded by phoE [b0241] or ompF [b0929] or ompN [b1377] or ompC [b2215].
- Phosphotyrosine [extracellular space] <=> Phosphotyrosine [periplasm]. Phopho-L-tyrosine transport via diffusion (extracellular to periplasm), encoded by phoE [b0241] or ompF [b0929] or ompN [b1377] or ompC [b2215].
- Taurine [extracellular space] <=> Taurine [periplasm]. Taurine transport via diffusion (extracellular to periplasm), encoded by phoE [b0241] or ompF [b0929] or ompN [b1377] or ompC [b2215].
- L-Threonine [extracellular space] <=> L-Threonine [periplasm]. L-threonine transport via diffusion (extracellular to periplasm), encoded by phoE [b0241] or ompF [b0929] or ompN [b1377] or ompC [b2215].
- Thymidine [extracellular space] <=> Thymidine [periplasm]. Thymidine transport via diffusion (extracellular to periplasm), encoded by phoE [b0241] or ompF [b0929] or ompN [b1377] or ompC [b2215].
- Citrate [extracellular space] <=> Citrate [periplasm]. Citrate transport via diffusion (extracellular to periplasm), encoded by phoE [b0241] or ompF [b0929] or ompN [b1377] or ompC [b2215].
- N-Acetyl-D-glucosamine [extracellular space] <=> N-Acetyl-D-glucosamine [periplasm]. N-Acetyl-D-glucosamine transport via diffusion (extracellular to periplasm), encoded by phoE [b0241] or ompF [b0929] or ompN [b1377] or ompC [b2215].
- D-Methionine [extracellular space] <=> D-Methionine [periplasm]. D-methionine transport via diffusion (extracellular to periplasm), encoded by phoE [b0241] or ompF [b0929] or ompN [b1377] or ompC [b2215].